A KEGG organism pathway
Organism: Acinetobacter baumannii ZW85-1 (Prokaryotes > Bacteria > other Gammaproteobacteria > Acinetobacter) (part 7 of 8)
Projected from a reference pathway through KEGG orthologs, so not all of it need apply to this organism.

## Further reactions
* Methanesulfonic acid <=> Sulfite. Methanesulfonic acid + Reduced FMN + Oxygen <=> FMN + Sulfite + H2O + Formaldehyde (R10206, EC 1.14.14.34, 1.14.14.5). Catalysed by FMN reductase: P795_0900; alkanesulfonate monooxygenase: P795_17095.
* Cob(I)yrinate a,c diamide <=> Adenosyl cobyrinate a,c diamide. Cob(I)yrinate a,c diamide + ATP <=> Adenosyl cobyrinate a,c diamide + Triphosphate (R05220, EC 2.5.1.17). Catalysed by cob(I)alamin adenosyltransferase: P795_2770.
* Hypoxanthine <=> Adenine. Adenine + H2O <=> Hypoxanthine + Ammonia (R01244, EC 3.5.4.2). Catalysed by adenine deaminase: P795_11635.
* IMP <=> Hypoxanthine. IMP + Diphosphate <=> Hypoxanthine + 5-Phospho-alpha-D-ribose 1-diphosphate (R01132, EC 2.4.2.8). Catalysed by hypoxanthine phosphoribosyltransferase: P795_17280.
* Dimethylallyl diphosphate <=> tRNA containing 6-isopentenyladenosine. Dimethylallyl diphosphate + tRNA adenine <=> Diphosphate + tRNA containing 6-isopentenyladenosine (R01122, EC 2.5.1.75). Catalysed by tRNA dimethylallyltransferase: P795_6385.
* 3-Methyl-2-oxobutanoic acid <=> L-Valine. L-Valine + Pyruvate <=> 3-Methyl-2-oxobutanoic acid + L-Alanine (R01215, EC 2.6.1.66). Catalysed by alanine-synthesizing transaminase: P795_9880.
* D-Fructose 1-phosphate <=> Glycerone phosphate. D-Fructose 1-phosphate <=> Glycerone phosphate + D-Glyceraldehyde (R02568, EC 4.1.2.13). Catalysed by fructose-bisphosphate aldolase, class II: P795_9440.
* D-Fructose 1-phosphate <=> D-Fructose 1,6-bisphosphate. ATP + D-Fructose 1-phosphate <=> ADP + D-Fructose 1,6-bisphosphate (R13203, EC 2.7.1.56). Catalysed by 1-phosphofructokinase: P795_7150.
* D-Fructose <=> D-Fructose 1-phosphate. Protein N(pi)-phospho-L-histidine + D-Fructose <=> Protein histidine + D-Fructose 1-phosphate (R03232, EC 2.7.1.202). Catalysed by fructose PTS system EIIBC or EIIC component: P795_7145.
* alpha-D-Glucose <=> beta-D-Glucose (R01602, EC 5.1.3.3). Catalysed by aldose 1-epimerase: P795_12885.
* CTP <=> CMP. CTP + H2O <=> CMP + Diphosphate (R00515, EC 3.6.1.9, 3.6.1.-). Catalysed by nucleoside triphosphate diphosphatase: P795_14515; nucleoside triphosphate pyrophosphatase: P795_3250.
* CMP <=> Cytidine. CMP + H2O <=> Cytidine + Orthophosphate (R00511, EC 3.1.3.5). Catalysed by 5'-nucleotidase: P795_8410; 5'/3'-nucleotidase: P795_4790.
* Cytidine <=> Cytosine. Cytidine + Orthophosphate <=> Cytosine + alpha-D-Ribose 1-phosphate (R02296, EC 2.4.2.2). Catalysed by purine/pyrimidine-nucleoside phosphorylase: P795_15660.
* CDP <=> CMP. ATP + CMP <=> ADP + CDP (R00512, EC 2.7.4.25). Catalysed by CMP/dCMP kinase: P795_9310.
* dCTP <=> dUTP. dCTP + H2O <=> dUTP + Ammonia (R02325, EC 3.5.4.13). Catalysed by dCTP deaminase: P795_13765.
* dUDP <=> dUMP. ATP + dUMP <=> ADP + dUDP (R02098, EC 2.7.4.9). Catalysed by dTMP kinase: P795_4320.
* Cadaverine <=> 5-Aminopentanal. Cadaverine + H2O + Oxygen <=> 5-Aminopentanal + Ammonia + Hydrogen peroxide (R06740, EC 1.4.3.21). Catalysed by primary-amine oxidase: P795_7480.
* L-Serine <=> D-Serine (R00589, EC 5.1.1.10). Catalysed by amino-acid racemase: P795_5955.
* D-Serine <=> Pyruvate. D-Serine <=> Pyruvate + Ammonia (R00221, EC 4.3.1.18). Catalysed by D-serine dehydratase: P795_12840.
* L-Serine <=> Dehydroalanine. L-Serine <=> Dehydroalanine + H2O (R00590, EC 4.3.1.17). Catalysed by L-serine dehydratase: P795_10715.
* L-Serine <=> 5,10-Methylenetetrahydromethanopterin. L-Serine + 5,6,7,8-Tetrahydromethanopterin <=> 5,10-Methylenetetrahydromethanopterin + Glycine + H2O (R09099, EC 2.1.2.1). Catalysed by glycine hydroxymethyltransferase: P795_5365.
* D-Glycerate <=> 2-Hydroxy-3-oxopropanoate. D-Glycerate + NAD+ <=> 2-Hydroxy-3-oxopropanoate + NADH + H+ (R01745, EC 1.1.1.60). Catalysed by 2-hydroxy-3-oxopropionate reductase: P795_8110.
* D-Glycerate <=> 2-Hydroxy-3-oxopropanoate. D-Glycerate + NADP+ <=> 2-Hydroxy-3-oxopropanoate + NADPH + H+ (R01747, EC 1.1.1.60). Catalysed by 2-hydroxy-3-oxopropionate reductase: P795_8110.
* N-Acetyl-D-glucosamine <=> N-Acetyl-alpha-D-glucosamine 1-phosphate. N-Acetyl-D-glucosamine + ATP <=> N-Acetyl-alpha-D-glucosamine 1-phosphate + ADP (R08968, EC 2.7.1.162, 2.7.1.-). Catalysed by N-acetylmuramate 1-kinase: P795_9425.
* Chitobiose <=> N-Acetyl-D-glucosamine. Chitobiose + H2O <=> 2 N-Acetyl-D-glucosamine (R00022, EC 3.2.1.52). Catalysed by beta-N-acetylhexosaminidase: P795_14825.
* Uroporphyrinogen I <=> Coproporphyrinogen I. Uroporphyrinogen I <=> Coproporphyrinogen I + 4 CO2 (R04972, EC 4.1.1.37). Catalysed by uroporphyrinogen decarboxylase: P795_5070.
* Heme <=> Heme O. Heme + H2O + trans,trans-Farnesyl diphosphate <=> Heme O + Diphosphate (R07411, EC 2.5.1.141). Catalysed by heme o synthase: P795_6105.
* Hydroxyproline <=> L-1-Pyrroline-3-hydroxy-5-carboxylate. Hydroxyproline + NAD+ <=> L-1-Pyrroline-3-hydroxy-5-carboxylate + NADH + H+ (R03291, EC 1.5.1.2). Catalysed by pyrroline-5-carboxylate reductase: P795_11315, P795_14370.
* Hydroxyproline <=> L-1-Pyrroline-3-hydroxy-5-carboxylate. Hydroxyproline + NADP+ <=> L-1-Pyrroline-3-hydroxy-5-carboxylate + NADPH + H+ (R03293, EC 1.5.1.2). Catalysed by pyrroline-5-carboxylate reductase: P795_11315, P795_14370.
* alpha-D-Ribose 1-phosphate <=> D-Ribose 5-phosphate (R01057, EC 5.4.2.2). Catalysed by phosphomannomutase / phosphoglucomutase: P795_13330.
* UMP <=> UTP. UTP + H2O <=> UMP + Diphosphate (R00662, EC 3.6.1.9, 3.6.1.-). Catalysed by nucleoside triphosphate diphosphatase: P795_14515; nucleoside triphosphate pyrophosphatase: P795_3250.
* UMP <=> Uridine. UMP + H2O <=> Uridine + Orthophosphate (R00963, EC 3.1.3.5). Catalysed by 5'-nucleotidase: P795_8410; 5'/3'-nucleotidase: P795_4790.
* UMP <=> Uracil. UMP + Diphosphate <=> Uracil + 5-Phospho-alpha-D-ribose 1-diphosphate (R00966, EC 2.4.2.9). Catalysed by uracil phosphoribosyltransferase: P795_13875.
* Thiamin diphosphate <=> Thiamin monophosphate. Thiamin diphosphate + H2O <=> Thiamin monophosphate + Orthophosphate (R00615, EC 3.6.1.-). Catalysed by ribosome biogenesis GTPase / thiamine phosphate phosphatase: P795_14735.
* Thiamin diphosphate <=> Thiamin triphosphate. Thiamin diphosphate + ADP <=> Thiamin triphosphate + AMP (R11319, EC 2.7.4.3). Catalysed by adenylate kinase: P795_12590.
* 1-Phosphatidyl-D-myo-inositol <=> Inositol 1-phosphate. 1-Phosphatidyl-D-myo-inositol + H2O <=> Inositol 1-phosphate + 1,2-Diacyl-sn-glycerol (R03332, EC 3.1.4.3). Catalysed by phospholipase C: P795_17015, P795_6725.
* Inositol 1-phosphate <=> myo-Inositol. Inositol 1-phosphate + H2O <=> myo-Inositol + Orthophosphate (R01185, EC 3.1.3.25). Catalysed by myo-inositol-1(or 4)-monophosphatase: P795_1880.
* Menaquinone <=> Menaquinol. Menaquinone + H+ + NADH <=> Menaquinol + NAD+ (R02964, EC 1.6.5.2). Catalysed by NAD(P)H dehydrogenase (quinone): P795_3285; NAD(P)H dehydrogenase (quinone): P795_13500, P795_2250, P795_3530.
* 4-Hydroxybenzoate <=> 3,4-Dihydroxybenzoate. 4-Hydroxybenzoate + Oxygen + NADPH + H+ <=> 3,4-Dihydroxybenzoate + NADP+ + H2O (R01298, EC 1.14.13.2). Catalysed by p-hydroxybenzoate 3-monooxygenase: P795_10525.
* 2-Polyprenyl-6-methoxyphenol <=> 2-Polyprenyl-6-methoxy-1,4-benzoquinone. 2-Polyprenyl-6-methoxyphenol + Oxygen <=> 2-Polyprenyl-6-methoxy-1,4-benzoquinone + H2O (R08773, EC 1.14.13.-). Catalysed by 2-octaprenyl-6-methoxyphenol hydroxylase: P795_12145.
* 2-Polyprenyl-6-methoxy-1,4-benzoquinone <=> 2-Polyprenyl-3-methyl-6-methoxy-1,4-benzoquinone. 2-Polyprenyl-6-methoxy-1,4-benzoquinone + S-Adenosyl-L-methionine <=> 2-Polyprenyl-3-methyl-6-methoxy-1,4-benzoquinone + S-Adenosyl-L-homocysteine (R08774). Catalysed by demethylmenaquinone methyltransferase / 2-methoxy-6-polyprenyl-1,4-benzoquinol methylase: P795_15535.
* 2-Polyprenyl-3-methyl-6-methoxy-1,4-benzoquinone <=> 2-Polyprenyl-3-methyl-5-hydroxy-6-methoxy-1,4-benzoquinone. 2-Polyprenyl-3-methyl-6-methoxy-1,4-benzoquinone + Reduced acceptor + Oxygen <=> 2-Polyprenyl-3-methyl-5-hydroxy-6-methoxy-1,4-benzoquinone + Acceptor + H2O (R08775, EC 1.14.13.-). Catalysed by 3-demethoxyubiquinol 3-hydroxylase: P795_6285.
* Links Ubiquinol and Ubiquinone. 2 Ubiquinol + Oxygen + 4 H+ <=> 2 Ubiquinone + 2 H2O + 4 H+ (R11325, EC 7.1.1.7). Catalysed by cytochrome bd ubiquinol oxidase subunit I: P795_10030, P795_7265; cytochrome bd ubiquinol oxidase subunit II: P795_10035, P795_7260.
* Links Ubiquinol and Ubiquinone. 2 Ubiquinol + Oxygen + 8 H+ <=> 2 Ubiquinone + 2 H2O + 8 H+ (R11335, EC 7.1.1.3). Catalysed by cytochrome o ubiquinol oxidase subunit II: P795_6125; cytochrome o ubiquinol oxidase subunit I: P795_6120.
* meso-2,6-Diaminoheptanedioate <=> UDP-N-acetylmuramoyl-L-alanyl-gamma-D-glutamyl-meso-2,6-diaminopimelate. ATP + UDP-N-acetylmuramoyl-L-alanyl-D-glutamate + meso-2,6-Diaminoheptanedioate <=> ADP + Orthophosphate + UDP-N-acetylmuramoyl-L-alanyl-gamma-D-glutamyl-meso-2,6-diaminopimelate (R02788, EC 6.3.2.13). Catalysed by UDP-N-acetylmuramoyl-L-alanyl-D-glutamate--2,6-diaminopimelate ligase: P795_1400.
* UDP-N-acetylmuramoyl-L-alanyl-gamma-D-glutamyl-meso-2,6-diaminopimelate <=> UDP-N-acetylmuramoyl-L-alanyl-D-glutamyl-6-carboxy-L-lysyl-D-alanyl-D-alanine. ATP + UDP-N-acetylmuramoyl-L-alanyl-gamma-D-glutamyl-meso-2,6-diaminopimelate + D-Alanyl-D-alanine <=> ADP + Orthophosphate + UDP-N-acetylmuramoyl-L-alanyl-D-glutamyl-6-carboxy-L-lysyl-D-alanyl-D-alanine (R04617, EC 6.3.2.10). Catalysed by UDP-N-acetylmuramoyl-tripeptide--D-alanyl-D-alanine ligase: P795_1405.
* UDP-N-acetylmuramoyl-L-alanyl-D-glutamyl-6-carboxy-L-lysyl-D-alanyl-D-alanine <=> Undecaprenyl-diphospho-N-acetylmuramoyl-L-alanyl-D-glutamyl-meso-2,6-diaminopimeloyl-D-alanyl-D-alanine. UDP-N-acetylmuramoyl-L-alanyl-D-glutamyl-6-carboxy-L-lysyl-D-alanyl-D-alanine + di-trans,poly-cis-Undecaprenyl phosphate <=> UMP + Undecaprenyl-diphospho-N-acetylmuramoyl-L-alanyl-D-glutamyl-meso-2,6-diaminopimeloyl-D-alanyl-D-alanine (R05630, EC 2.7.8.13). Catalysed by phospho-N-acetylmuramoyl-pentapeptide-transferase: P795_1410.
* Undecaprenyl-diphospho-N-acetylmuramoyl-L-alanyl-D-glutamyl-meso-2,6-diaminopimeloyl-D-alanyl-D-alanine <=> Undecaprenyl-diphospho-N-acetylmuramoyl-(N-acetylglucosamine)-L-alanyl-D-glutamyl-meso-2,6-diaminopimeloyl-D-alanyl-D-alanine. Undecaprenyl-diphospho-N-acetylmuramoyl-L-alanyl-D-glutamyl-meso-2,6-diaminopimeloyl-D-alanyl-D-alanine + UDP-N-acetyl-alpha-D-glucosamine <=> Undecaprenyl-diphospho-N-acetylmuramoyl-(N-acetylglucosamine)-L-alanyl-D-glutamyl-meso-2,6-diaminopimeloyl-D-alanyl-D-alanine + UDP (R05032, EC 2.4.1.227). Catalysed by UDP-N-acetylglucosamine--N-acetylmuramyl-(pentapeptide) pyrophosphoryl-undecaprenol N-acetylglucosamine transferase: P795_0735.
* UDP-glucose <=> D-Glucose 1-phosphate. UDP-glucose + H2O <=> UMP + D-Glucose 1-phosphate (R00287, EC 3.6.1.9). Catalysed by nucleoside triphosphate diphosphatase: P795_14515.
* UDP-glucose <=> alpha,alpha'-Trehalose 6-phosphate. UDP-glucose + alpha-D-Glucose 6-phosphate <=> UDP + alpha,alpha'-Trehalose 6-phosphate (R02737, EC 2.4.1.15). Catalysed by trehalose 6-phosphate synthase: P795_13675.
* alpha,alpha'-Trehalose 6-phosphate <=> alpha,alpha-Trehalose. alpha,alpha'-Trehalose 6-phosphate + H2O <=> alpha,alpha-Trehalose + Orthophosphate (R02778, EC 3.1.3.12). Catalysed by trehalose 6-phosphate phosphatase: P795_13670.
* D-Glucarate <=> 5-Dehydro-4-deoxy-D-glucarate. D-Glucarate <=> 5-Dehydro-4-deoxy-D-glucarate + H2O (R02752, EC 4.2.1.40). Catalysed by glucarate dehydratase: P795_11825.
* 5-Dehydro-4-deoxy-D-glucarate <=> 2,5-Dioxopentanoate. 5-Dehydro-4-deoxy-D-glucarate <=> 2,5-Dioxopentanoate + H2O + CO2 (R02279, EC 4.2.1.41). Catalysed by 5-dehydro-4-deoxyglucarate dehydratase: P795_11820.
* D-Glucarate <=> 2-Dehydro-3-deoxy-D-glucarate. D-Glucarate <=> 2-Dehydro-3-deoxy-D-glucarate + H2O (R08056, EC 4.2.1.40). Catalysed by glucarate dehydratase: P795_11825.
* L-Arabinonate <=> 2-Dehydro-3-deoxy-L-arabinonate. L-Arabinonate <=> 2-Dehydro-3-deoxy-L-arabinonate + H2O (R02522, EC 4.2.1.25). Catalysed by L-arabonate dehydrase: P795_7705.
* O-Succinyl-L-homoserine <=> L-Homocysteine. O-Succinyl-L-homoserine + Hydrogen sulfide <=> L-Homocysteine + Succinate (R01288, EC 2.5.1.-). Catalysed by O-succinylhomoserine sulfhydrylase: P795_8825.
* Toluate <=> cis-1,2-Dihydroxy-4-methylcyclohexa-3,5-diene-1-carboxylate. Toluate + Oxygen + NADPH + H+ <=> cis-1,2-Dihydroxy-4-methylcyclohexa-3,5-diene-1-carboxylate + NADP+ (R05291, EC 1.14.12.-). Catalysed by benzoate/toluate 1,2-dioxygenase subunit alpha: P795_11415; benzoate/toluate 1,2-dioxygenase subunit beta: P795_11420; benzoate/toluate 1,2-dioxygenase reductase component: P795_11425.
* cis-1,2-Dihydroxy-4-methylcyclohexa-3,5-diene-1-carboxylate <=> 4-Methylcatechol. cis-1,2-Dihydroxy-4-methylcyclohexa-3,5-diene-1-carboxylate + NADP+ <=> 4-Methylcatechol + CO2 + NADPH + H+ (R05293, EC 1.3.1.67). Catalysed by dihydroxycyclohexadiene carboxylate dehydrogenase: P795_11430.
* (Indol-3-yl)acetamide <=> Indole-3-acetate. (Indol-3-yl)acetamide + H2O <=> Indole-3-acetate + Ammonia (R03096, EC 3.5.1.4). Catalysed by amidase: P795_7530.
* Phenylacetyl-CoA <=> Phenylacetic acid. Phenylacetyl-CoA + H2O <=> Phenylacetic acid + CoA (R09840, EC 3.1.2.-). Catalysed by acyl-CoA thioesterase: P795_10645.
* 3-Oxoadipyl-CoA <=> 3-Oxoadipate. Succinyl-CoA + 3-Oxoadipate <=> Succinate + 3-Oxoadipyl-CoA (R02990, EC 2.8.3.6). Catalysed by 3-oxoadipate CoA-transferase, alpha subunit: P795_10415, P795_7435, P795_7670; 3-oxoadipate CoA-transferase, beta subunit: P795_10410, P795_7450, P795_7665.
* 3,4-Dihydroxyphenylacetaldehyde <=> 3,4-Dihydroxyphenylacetate. 3,4-Dihydroxyphenylacetaldehyde + NAD+ + H2O <=> 3,4-Dihydroxyphenylacetate + NADH + H+ (R03300, EC 1.2.1.39). Catalysed by phenylacetaldehyde dehydrogenase: P795_7470.
* L-Formylkynurenine <=> Formylanthranilate. L-Formylkynurenine + H2O <=> Formylanthranilate + L-Alanine (R03936, EC 3.7.1.3). Catalysed by kynureninase: P795_7090.
* Anthranilate <=> L-Kynurenine. L-Kynurenine + H2O <=> Anthranilate + L-Alanine (R00987, EC 3.7.1.3). Catalysed by kynureninase: P795_7090.
* 3-Hydroxyanthranilate <=> Cinnavalininate. 2 3-Hydroxyanthranilate + 4 Oxygen <=> Cinnavalininate + 2 Superoxide + 2 Hydrogen peroxide + 2 H+ (R02670, EC 1.11.1.21, 1.11.1.6). Catalysed by catalase: P795_0475, P795_10275, P795_10610; catalase-peroxidase: P795_15260.
* Nicotinate D-ribonucleotide <=> Nicotinate. Nicotinate D-ribonucleotide + Diphosphate + ADP + Orthophosphate <=> Nicotinate + 5-Phospho-alpha-D-ribose 1-diphosphate + ATP + H2O + H+ (R01724, EC 6.3.4.21). Catalysed by nicotinate phosphoribosyltransferase: P795_0485.
* Nicotinate <=> Nicotinamide. Nicotinamide + H2O <=> Nicotinate + Ammonia (R01268, EC 3.5.1.19). Catalysed by nicotinamidase/pyrazinamidase: P795_0290.
* Nicotinate D-ribonucleotide <=> Deamino-NAD+. Deamino-NAD+ + H2O <=> AMP + Nicotinate D-ribonucleotide (R03004, EC 3.6.1.22, 3.6.1.9). Catalysed by NAD+ diphosphatase: P795_12085; nucleoside triphosphate diphosphatase: P795_14515.
* Nicotinate D-ribonucleotide <=> Nicotinate D-ribonucleoside. Nicotinate D-ribonucleotide + H2O <=> Nicotinate D-ribonucleoside + Orthophosphate (R03346, EC 3.1.3.5). Catalysed by 5'-nucleotidase: P795_8410; 5'/3'-nucleotidase: P795_4790.
* NAD+ <=> NADP+. ATP + NAD+ <=> ADP + NADP+ (R00104, EC 2.7.1.23). Catalysed by NAD+ kinase: P795_5500.
* NAD+ <=> NADP+. NADPH + NAD+ <=> NADP+ + NADH (R00112, EC 1.6.1.1). Catalysed by NAD(P) transhydrogenase: P795_5250.
* NAD+ <=> Nicotinamide. NAD+ + Histone N6-acetyl-L-lysine + H2O <=> Nicotinamide + Histone-L-lysine + O-Acetyl-ADP-ribose + H+ (R10633, EC 2.3.1.286). Catalysed by NAD-dependent protein deacetylase/lipoamidase: P795_9515.
* NAD+ <=> Nicotinamide. NAD+ + Protein N6-acetyl-L-lysine + H2O <=> Nicotinamide + Protein lysine + O-Acetyl-ADP-ribose + H+ (R10634, EC 2.3.1.286). Catalysed by NAD-dependent protein deacetylase/lipoamidase: P795_9515.
* NAD+ <=> NADP+. NADPH + NAD+ + H+ <=> NADP+ + NADH + H+ (R13176, EC 7.1.1.1). Catalysed by proton-translocating NAD(P)+ transhydrogenase subunit alpha: P795_14580, P795_14585; proton-translocating NAD(P)+ transhydrogenase subunit beta: P795_14575.
* dGDP <=> dGMP. ATP + dGMP <=> ADP + dGDP (R02090, EC 2.7.4.8). Catalysed by guanylate kinase: P795_1545, P795_18275.
* dCDP <=> dCMP. ATP + dCMP <=> ADP + dCDP (R01665, EC 2.7.4.25). Catalysed by CMP/dCMP kinase: P795_9310.
* L-Alanine <=> D-Alanine (R00401, EC 5.1.1.1). Catalysed by alanine racemase: P795_16665, P795_6080.
* (1R,6S)-1,6-Dihydroxycyclohexa-2,4-diene-1-carboxylate <=> Benzoate. Benzoate + NADPH + H+ + Oxygen <=> (1R,6S)-1,6-Dihydroxycyclohexa-2,4-diene-1-carboxylate + NADP+ (R05622, EC 1.14.12.10). Catalysed by benzoate/toluate 1,2-dioxygenase subunit alpha: P795_11415; benzoate/toluate 1,2-dioxygenase subunit beta: P795_11420; benzoate/toluate 1,2-dioxygenase reductase component: P795_11425.
* 4-Guanidinobutanamide <=> 4-Guanidinobutanoate. 4-Guanidinobutanamide + H2O <=> 4-Guanidinobutanoate + Ammonia (R03180, EC 3.5.1.4). Catalysed by amidase: P795_7530.
* L-Arginine <=> D-Arginine (R00567, EC 5.1.1.10). Catalysed by amino-acid racemase: P795_5955.
* Indole <=> L-Tryptophan. L-Serine + Indole <=> L-Tryptophan + H2O (R00674, EC 4.2.1.20). Catalysed by tryptophan synthase alpha chain: P795_2810; tryptophan synthase beta chain: P795_2785, P795_8765.
* 3-Dehydroshikimate <=> Shikimate. Shikimate + PQQ <=> 3-Dehydroshikimate + PQQH2 (R02415, EC 1.1.5.8). Catalysed by quinate dehydrogenase (quinone): P795_7610.
* Pyridoxal phosphate <=> Pyridoxamine phosphate. Pyridoxamine phosphate + H2O + Oxygen <=> Pyridoxal phosphate + Ammonia + Hydrogen peroxide (R00277, EC 1.4.3.5). Catalysed by pyridoxamine 5'-phosphate oxidase: P795_0825.
* D-Glucono-1,5-lactone <=> D-Glucose. D-Glucose + Ubiquinone <=> D-Glucono-1,5-lactone + Ubiquinol (R06620, EC 1.1.5.2). Catalysed by quinoprotein glucose dehydrogenase: P795_2910, P795_7120.
* D-Gluconic acid <=> 6-Phospho-D-gluconate. ATP + D-Gluconic acid <=> ADP + 6-Phospho-D-gluconate (R01737, EC 2.7.1.12). Catalysed by gluconokinase: P795_14850.
* O-Phospho-L-serine <=> L-Cysteine. O-Phospho-L-serine + Hydrogen sulfide <=> L-Cysteine + Orthophosphate (R07274, EC 2.5.1.47). Catalysed by cysteine synthase: P795_16295.
* Thiamine <=> 5-(2-Hydroxyethyl)-4-methylthiazole + 4-Amino-5-hydroxymethyl-2-methylpyrimidine. Thiamine + H2O <=> 4-Amino-5-hydroxymethyl-2-methylpyrimidine + 5-(2-Hydroxyethyl)-4-methylthiazole + H+ (R02133, EC 3.5.99.2). Catalysed by thiaminase (transcriptional activator TenA): P795_0975.
* 4-Amino-5-aminomethyl-2-methylpyrimidine <=> 4-Amino-5-hydroxymethyl-2-methylpyrimidine. 4-Amino-5-aminomethyl-2-methylpyrimidine + H2O <=> 4-Amino-5-hydroxymethyl-2-methylpyrimidine + Ammonia (R09993, EC 3.5.99.2). Catalysed by thiaminase (transcriptional activator TenA): P795_0975.
* Thymine <=> Thymidine. Thymidine + Orthophosphate <=> Thymine + 2-Deoxy-D-ribose 1-phosphate (R01570, EC 2.4.2.2). Catalysed by purine/pyrimidine-nucleoside phosphorylase: P795_15660.
* dTTP <=> dTMP. dTTP + H2O <=> dTMP + Diphosphate (R11323, EC 3.6.1.9, 3.6.1.-). Catalysed by nucleoside triphosphate diphosphatase: P795_14515; nucleoside triphosphate pyrophosphatase: P795_3250.
* Thymidine <=> dTMP. dTMP + H2O <=> Thymidine + Orthophosphate (R01569, EC 3.1.3.5). Catalysed by 5'-nucleotidase: P795_8410; 5'/3'-nucleotidase: P795_4790.
* 7,8-Diaminononanoate <=> 8-Amino-7-(carboxyamino)nonanoate. 7,8-Diaminononanoate + CO2 <=> 8-Amino-7-(carboxyamino)nonanoate (R12933, EC 6.3.3.3). Catalysed by dethiobiotin synthetase: P795_13645.
* 3-Hydroxypimeloyl-CoA <=> 3-Oxopimeloyl-CoA. 3-Hydroxypimeloyl-CoA + NAD+ <=> 3-Oxopimeloyl-CoA + NADH + H+ (R05305, EC 1.1.1.35). Catalysed by 3-hydroxyacyl-CoA dehydrogenase / enoyl-CoA hydratase / 3-hydroxybutyryl-CoA epimerase: P795_2885; 3-hydroxyacyl-CoA dehydrogenase / enoyl-CoA hydratase / 3-hydroxybutyryl-CoA epimerase / enoyl-CoA isomerase: P795_15745.
* 3-Oxopimeloyl-CoA <=> Glutaryl-CoA. 3-Oxopimeloyl-CoA + CoA <=> Glutaryl-CoA + Acetyl-CoA (R05586, EC 2.3.1.16). Catalysed by acetyl-CoA acyltransferase: P795_15750.
* Biotin <=> Biotinyl-5'-AMP. ATP + Biotin <=> Diphosphate + Biotinyl-5'-AMP (R01074, EC 6.3.4.15). Catalysed by BirA family transcriptional regulator, biotin operon repressor / biotin---[acetyl-CoA-carboxylase] ligase: P795_13715.
* Biotinyl-5'-AMP <=> Holo-[carboxylase]. Biotinyl-5'-AMP + Apo-[carboxylase] <=> AMP + Holo-[carboxylase] (R05145, EC 6.3.4.15). Catalysed by BirA family transcriptional regulator, biotin operon repressor / biotin---[acetyl-CoA-carboxylase] ligase: P795_13715.
* (S)-Allantoin <=> (R)(-)-Allantoin (R03925, EC 5.1.99.3). Catalysed by allantoin racemase: P795_9980.
* (S)-Ureidoglycolate <=> Urea. (S)-Ureidoglycolate <=> Glyoxylate + Urea (R00776, EC 4.3.2.3). Catalysed by ureidoglycolate lyase: P795_0630.
* Urea <=> Urea-1-carboxylate. ATP + Urea + HCO3- <=> ADP + Orthophosphate + Urea-1-carboxylate (R00774, EC 6.3.4.6). Catalysed by urea/guanidine carboxylase: P795_11020.
* Urea-1-carboxylate <=> CO2. Urea-1-carboxylate + H2O <=> 2 CO2 + 2 Ammonia (R00005, EC 3.5.1.54). Catalysed by allophanate hydrolase: P795_10995.
* Urea <=> HCO3-. Urea + 2 H2O <=> HCO3- + 2 Ammonia (R13420, EC 3.5.1.5). Catalysed by urease subunit alpha: P795_12635; urease subunit beta: P795_12645; urease subunit gamma: P795_12650.
* HCO3- <=> CO2. HCO3- + H+ <=> CO2 + H2O (R10092, EC 4.2.1.1). Catalysed by carbonic anhydrase: P795_12790, P795_1285.
* Tetrahydrobiopterin <=> 7,8-Dihydrobiopterin. Tetrahydrobiopterin + NADP+ <=> 7,8-Dihydrobiopterin + NADPH + H+ (R11765, EC 1.5.1.3). Catalysed by dihydrofolate reductase: P795_15005.
* O-Acetyl-L-serine <=> S-Sulfo-L-cysteine. O-Acetyl-L-serine + Thiosulfate <=> S-Sulfo-L-cysteine + Acetate (R03132, EC 2.5.1.144). Catalysed by S-sulfo-L-cysteine synthase (O-acetyl-L-serine-dependent): P795_14540.
* Tyramine <=> 4-Hydroxyphenylacetaldehyde. Tyramine + H2O + Oxygen <=> 4-Hydroxyphenylacetaldehyde + Ammonia + Hydrogen peroxide (R02382, EC 1.4.3.21). Catalysed by primary-amine oxidase: P795_7480.
* L-2,4-Diaminobutanoate <=> 1,3-Diaminopropane. L-2,4-Diaminobutanoate <=> 1,3-Diaminopropane + CO2 (R07650, EC 4.1.1.86). Catalysed by L-2,4-diaminobutyrate decarboxylase: P795_4690.
* 1,3-Diaminopropane <=> 3-Aminopropanal. 1,3-Diaminopropane + Oxygen + H2O <=> 3-Aminopropanal + Ammonia + Hydrogen peroxide (R03139, EC 1.4.3.21). Catalysed by primary-amine oxidase: P795_7480.
* Galactosylceramide <=> Sulfatide. Sulfatide + H2O <=> Galactosylceramide + Sulfate (R04856, EC 3.1.6.1). Catalysed by arylsulfatase: P795_12820.
* Reduced FMN <=> FMN. Reduced FMN + NADP+ <=> FMN + NADPH + H+ (R05706, EC 1.5.1.38). Catalysed by FMN reductase: P795_0900.
* 2-Hydroxyhepta-2,4-dienedioate <=> 2,4-Dihydroxyhept-2-enedioate. 2-Hydroxyhepta-2,4-dienedioate + H2O <=> 2,4-Dihydroxyhept-2-enedioate (R06897, EC 4.2.1.-). Catalysed by 2-oxo-hept-3-ene-1,7-dioate hydratase: P795_8040.
* 2-Oxohept-3-enedioate <=> 2,4-Dihydroxyhept-2-enedioate. 2-Oxohept-3-enedioate + H2O <=> 2,4-Dihydroxyhept-2-enedioate (R04132, EC 4.2.1.-). Catalysed by 2-oxo-hept-3-ene-1,7-dioate hydratase: P795_8040.
* S-(Hydroxymethyl)glutathione <=> S-Formylglutathione. S-(Hydroxymethyl)glutathione + NAD+ <=> S-Formylglutathione + NADH + H+ (R06983, EC 1.1.1.284). Catalysed by S-(hydroxymethyl)glutathione dehydrogenase / alcohol dehydrogenase: P795_8335.
* S-Formylglutathione <=> Formate. S-Formylglutathione + H2O <=> Formate + Glutathione (R00527, EC 3.1.2.12). Catalysed by S-formylglutathione hydrolase: P795_14200.
* Molybdoenzyme molybdenum cofactor <=> Guanylyl molybdenum cofactor. Molybdoenzyme molybdenum cofactor + GTP <=> Guanylyl molybdenum cofactor + Diphosphate (R11581, EC 2.7.7.77). Catalysed by molybdenum cofactor guanylyltransferase: P795_6845.
* Dopamine <=> 3,4-Dihydroxyphenylacetaldehyde. Dopamine + H2O + Oxygen <=> 3,4-Dihydroxyphenylacetaldehyde + Ammonia + Hydrogen peroxide (R04300, EC 1.4.3.21). Catalysed by primary-amine oxidase: P795_7480.
* 5-Oxoproline <=> L-Glutamate. ATP + 5-Oxoproline + 2 H2O <=> ADP + Orthophosphate + L-Glutamate (R00251, EC 3.5.2.9). Catalysed by 5-oxoprolinase (ATP-hydrolysing) subunit A: P795_11085.
* Propanoate <=> Propanoyl-CoA. ATP + Propanoate + CoA <=> AMP + Diphosphate + Propanoyl-CoA (R00925, EC 6.2.1.1). Catalysed by acetyl-CoA synthetase: P795_0880, P795_16630, P795_6220.
* Propanoate <=> Propanoyl phosphate. ATP + Propanoate <=> ADP + Propanoyl phosphate (R01353, EC 2.7.2.1). Catalysed by acetate kinase: P795_14875.
* myo-Inositol 4-phosphate <=> myo-Inositol. myo-Inositol 4-phosphate + H2O <=> myo-Inositol + Orthophosphate (R01186, EC 3.1.3.25). Catalysed by myo-inositol-1(or 4)-monophosphatase: P795_1880.
* N-Methylputrescine <=> 1-Methylpyrrolinium. N-Methylputrescine + Oxygen + H+ <=> 1-Methylpyrrolinium + Hydrogen peroxide + Ammonia (R04027, EC 1.4.3.21). Catalysed by primary-amine oxidase: P795_7480.
* 3,4-Dihydroxymandelaldehyde <=> 3,4-Dihydroxyphenylethyleneglycol. 3,4-Dihydroxyphenylethyleneglycol + NAD+ <=> 3,4-Dihydroxymandelaldehyde + NADH + H+ (R04880, EC 1.1.1.1). Catalysed by alcohol dehydrogenase: P795_3540, P795_6735; S-(hydroxymethyl)glutathione dehydrogenase / alcohol dehydrogenase: P795_8335; alcohol dehydrogenase: P795_6460.
* L-Glutamate 5-semialdehyde <=> L-Glutamate. L-Glutamate 5-semialdehyde + NAD+ + H2O <=> L-Glutamate + NADH + H+ (R00245, EC 1.2.1.88). Catalysed by RHH-type transcriptional regulator, proline utilization regulon repressor / proline dehydrogenase / delta 1-pyrroline-5-carboxylate dehydrogenase: P795_9530.
* 3'-Phosphoadenylyl sulfate <=> Adenylyl sulfate. 3'-Phosphoadenylyl sulfate + H2O <=> Adenylyl sulfate + Orthophosphate (R00508, EC 3.1.3.7). Catalysed by 3'(2'), 5'-bisphosphate nucleotidase: P795_9195.
* sn-Glycerol 3-phosphate <=> Glycerone phosphate. sn-Glycerol 3-phosphate + NAD+ <=> Glycerone phosphate + NADH + H+ (R00842, EC 1.1.1.94). Catalysed by glycerol-3-phosphate dehydrogenase (NAD(P)+): P795_5640.
* sn-Glycerol 3-phosphate <=> Glycerone phosphate. sn-Glycerol 3-phosphate + NADP+ <=> Glycerone phosphate + NADPH + H+ (R00844, EC 1.1.1.94). Catalysed by glycerol-3-phosphate dehydrogenase (NAD(P)+): P795_5640.
* sn-Glycerol 3-phosphate <=> Glycerol. ATP + Glycerol <=> ADP + sn-Glycerol 3-phosphate (R00847, EC 2.7.1.30). Catalysed by glycerol kinase: P795_3775.
* sn-Glycerol 3-phosphate <=> Glycerone phosphate. sn-Glycerol 3-phosphate + FAD <=> Glycerone phosphate + FADH2 (R00848, EC 1.1.5.3). Catalysed by glycerol-3-phosphate dehydrogenase: P795_3780.
* 1-Organyl-2-lyso-sn-glycero-3-phosphocholine <=> 1-Radyl-2-acyl-sn-glycero-3-phosphocholine. 1-Radyl-2-acyl-sn-glycero-3-phosphocholine + H2O <=> 1-Organyl-2-lyso-sn-glycero-3-phosphocholine + Carboxylate (R07387, EC 3.1.1.4). Catalysed by phospholipase A1/A2: P795_7300.
* 1,2-Diacyl-sn-glycerol <=> Phosphatidate. ATP + 1,2-Diacyl-sn-glycerol <=> ADP + Phosphatidate (R02240, EC 2.7.1.107). Catalysed by diacylglycerol kinase (ATP): P795_3810.
* Ethanolamine <=> Acetaldehyde. Ethanolamine <=> Acetaldehyde + Ammonia (R00749, EC 4.3.1.7). Catalysed by ethanolamine ammonia-lyase large subunit: P795_6435; ethanolamine ammonia-lyase small subunit: P795_6430.
* CDP-diacylglycerol <=> Phosphatidylglycerophosphate. CDP-diacylglycerol + sn-Glycerol 3-phosphate <=> CMP + Phosphatidylglycerophosphate (R01801, EC 2.7.8.5). Catalysed by CDP-diacylglycerol---glycerol-3-phosphate 3-phosphatidyltransferase: P795_15715.
* Phosphatidylglycerophosphate <=> Phosphatidylglycerol. Phosphatidylglycerophosphate + H2O <=> Phosphatidylglycerol + Orthophosphate (R02029, EC 3.1.3.27). Catalysed by phosphatidylglycerophosphatase A: P795_0425.
* Cardiolipin <=> Phosphatidylglycerol. Phosphatidylglycerol + Phosphatidylethanolamine <=> Cardiolipin + Ethanolamine (R11062, EC 2.7.8.-). Catalysed by cardiolipin synthase C: P795_2450, P795_8360.
* D-Glucose 6-phosphate <=> D-Fructose 6-phosphate (R00771, EC 5.3.1.9). Catalysed by glucose-6-phosphate isomerase: P795_16885.

The pathway described above: Metabolic pathways - Acinetobacter baumannii ZW85-1
KEGG pathway abaz01100
